One subsystem of JX_bin_12_pep (JianfengLiu1/Biohydrogen_GEMs_iMeta), a genome-scale metabolic model of an organism or community that the file does not name: 3 reactions.
The model file names no subsystems; reactions are grouped by the subsystem or pathway that their identifiers have in BiGG, VMH, KEGG or MetaCyc, so a group may be only a fragment of its pathway.

Boundary reactions, cytosol, both ways: Biotin.
Boundary reactions, extracellular space, leaves the system: Hydroxylamine.
Boundary reactions, extracellular space, both ways: (R)-Pantothenate.

Subsystem: Transport of unknown mechanism